Cardiolipin Biosynthesis CL(a-13:0/16:0/22:0/i-24:0) (SMP0234741)

Organism: Homo sapiens
Category: Metabolite Pathway / Metabolic

Summary:
Cardiolipin (CL) is an important component of the inner mitochondrial membrane where it constitutes about 20% of the total lipid composition. It is essential for the optimal function of numerous enzymes that are involved in mitochondrial energy metabolism (Wikipedia). Cardiolipin biosynthesis occurs mainly in the mitochondria, but there also exists an alternative synthesis route for CDP-diacylglycerol that takes place in the endoplasmic reticulum. This second route may supplement this pathway. All membrane-localized enzymes are coloured dark green in the image. First, dihydroxyacetone phosphate (or glycerone phosphate) from glycolysis is used by the cytosolic enzyme glycerol-3-phosphate dehydrogenase [NAD(+)] to synthesize sn-glycerol 3-phosphate. Second, the mitochondrial outer membrane enzyme glycerol-3-phosphate acyltransferase esterifies an acyl-group to the sn-1 position of sn-glycerol 3-phosphate to form 1-acyl-sn-glycerol 3-phosphate (lysophosphatidic acid or LPA). Third, the enzyme 1-acyl-sn-glycerol-3-phosphate acyltransferase converts LPA into phosphatidic acid (PA or 1,2-diacyl-sn-glycerol 3-phosphate) by esterifying an acyl-group to the sn-2 position of the glycerol backbone. PA is then transferred to the inner mitochondrial membrane to continue cardiolipin synthesis. Fourth, magnesium-dependent phosphatidate cytidylyltransferase catalyzes the conversion of PA into CDP-diacylglycerol. Fifth, CDP-diacylglycerol--glycerol-3-phosphate 3-phosphatidyltransferase synthesizes phosphatidylglycerophosphate (PGP). Sixth, phosphatidylglycerophosphatase and protein-tyrosine phosphatase dephosphorylates PGP to form phosphatidylglycerol (PG). Last, cardiolipin synthase catalyzes the synthesis of cardiolipin by transferring a phosphatidyl group from a second CDP-diacylglycerol to PG. It requires a divalent metal cation cofactor.

Reactions among these elements:
1. Dihydroxyacetone phosphate + NADH => Glycerol 3-phosphate + NAD; catalyst: Glycerol-3-phosphate dehydrogenase [NAD(+)], cytoplasmic (GPD1)
2. Anteisotridecanoyl-CoA + Glycerol 3-phosphate => Coenzyme A + LysoPA(a-13:0/0:0); catalyst: Glycerol-3-phosphate acyltransferase (GPAM)

Proteins:
Glycerol-3-phosphate dehydrogenase [NAD(+)], cytoplasmic (GPD1, P21695); 1-Acyl-sn-glycerol-3-phosphate acyltransferase epsilon (AGPAT5, Q9NUQ2); Phosphatidate cytidylyltransferase 2 (CDS2, O95674); CDP-diacylglycerol--glycerol-3-phosphate 3-phosphatidyltransferase, mitochondrial (PGS1, Q32NB8); Phosphatidylglycerophosphatase and protein-tyrosine phosphatase 1 (PTPMT1, Q8WUK0); Cardiolipin synthase (CRLS1, Q9UJA2); Glycerol-3-phosphate acyltransferase

Genes in the diagram:
GPAM

Metabolites:
Anteisotridecanoyl-CoA; Coenzyme A; Cytidine monophosphate; Cytidine triphosphate; Dihydroxyacetone phosphate; Glycerol 3-phosphate; Hydrogen Ion; LysoPA(a-13:0/0:0); NAD; NADH; PG(16:0/16:0); Phosphate; Pyrophosphate; Water

References:
PMID 16678169, PMID 21173190, PMID 22409430, PMID 18238778, PMID 24549054, PMID 7772607, PMID 14702039, PMID 17974005